Zymomonas_mobilis_subsp__mobilis_ATCC_10988_SEED_model (sandialabs/RetSynth): Reactions with no subsystem (part 1 of 2)
Organism: Zymomonas mobilis
266 reactions and 172 genes.

1. aminopeptidase
   H+ + H2O + met-L-ala-L <=> L-Methionine + L-Alanine  (cytosol_0)
   Genes: kb|g.2283.peg.560 or kb|g.2283.peg.1472 or kb|g.2283.peg.1888 or kb|g.2283.peg.1808

2. aminopeptidase
   H2O + ala-L-Thr-L <=> L-Threonine + L-Alanine  (cytosol_0)
   Genes: kb|g.2283.peg.560 or kb|g.2283.peg.1808 or kb|g.2283.peg.1472 or kb|g.2283.peg.1888

3. aminopeptidase
   H2O + ala-L-glu-L <=> L-Glutamate + L-Alanine  (cytosol_0)
   Genes: kb|g.2283.peg.560 or kb|g.2283.peg.1808 or kb|g.2283.peg.1472 or kb|g.2283.peg.1888

4. (5-Glutamyl)-peptide:amino-acid 5-glutamyltransferase, EC 2.3.2.2
   L-3-Cyanoalanine + H+ + L-Glutamate => gamma-Glutamyl-3-aminopropiononitrile + H2O + CO2  (cytosol_0)
   Genes: kb|g.2283.peg.1135

5. aminopeptidase
   H2O + gly-glu-L <=> L-Glutamate + Glycine  (cytosol_0)
   Genes: kb|g.2283.peg.560 or kb|g.2283.peg.1808 or kb|g.2283.peg.1472 or kb|g.2283.peg.1888

6. 4-Hydroxy-L-glutamate:2-oxoglutarate aminotransferase, EC 2.6.1.23
   4-Hydroxy-L-glutamate + 2-Oxoglutarate <=> 4-Hydroxy-2-oxoglutarate + L-Glutamate  (cytosol_0)
   Genes: kb|g.2283.peg.26 or kb|g.2283.peg.63 or kb|g.2283.peg.769 or kb|g.2283.peg.1682

7. 10-Formyltetrahydrofolate:L-glutamate ligase (ADP-forming), EC 6.3.2.17
   10-Formyltetrahydrofolate + ATP + L-Glutamate => H+ + Phosphate + ADP + 10-Formyl-THF-L-glutamate  (cytosol_0)
   Genes: kb|g.2283.peg.1065 and kb|g.2283.peg.1065

8. GramNegativeBiomass auto biomass
   0.010648 Dianteisoheptadecanoylphosphatidylglycerol + 0.00309647 FAD + 0.00309647 2-Demethylmenaquinone 8 + 0.241799 L-Isoleucine + 0.50987 Glycine + 0.010648 Diisoheptadecanoylphosphatidylethanolamine + 0.00309647 NADP + 0.427934 L-Alanine + Protein biosynthesis + 0.0761465 L-Cysteine + 0.010648 Diisoheptadecanoylphosphatidylglycerol + 0.00309647 Zn2+ + 0.0250106 core oligosaccharide lipid A + 35.5403 H2O + 0.127801 L-Methionine + 0.154519 L-Phenylalanine + 0.0147624 dGTP + 0.0250106 Peptidoglycan polymer (n subunits) + 0.120677 L-Tyrosine + 0.00309647 CoA + 0.010648 Dianteisoheptadecanoylphosphatidylethanolamine + 0.00309647 Siroheme + 0.135407 GTP + 0.00309647 Cl- + 0.00309647 5-Methyltetrahydrofolate + 0.184355 L-Proline + 0.0908319 UTP + 0.00309647 Tetrahydrofolate + 0.00309647 Cu2+ + 0.352233 L-Valine + 0.010648 Stearoylcardiolipin (B. subtilis) + 0.00309647 10-Formyltetrahydrofolate + 0.375389 L-Leucine + 0.00309647 Spermidine + 0.00309647 Mn2+ + 0.00309647 Mg + 0.200831 L-Aspartate + 0.211073 L-Threonine + 0.285438 L-Lysine + 0.00309647 Putrescine + 0.00309647 Sulfate + 0.010648 Phosphatidylglycerol dioctadecanoyl + 0.010648 Isoheptadecanoylcardiolipin (B. subtilis) + 0.0792636 L-Histidine + 0.0472019 L-Tryptophan + RNA transcription + 0.00309647 TPP + 0.200831 L-Asparagine + 0.0250106 Bactoprenyl diphosphate + 0.179456 L-Serine + 0.219088 L-Glutamine + DNA replication + 0.00309647 Riboflavin + 0.00309647 Ca2+ + 0.0147624 dCTP + 0.00309647 Fe2+ + 0.010648 Anteisoheptadecanoylcardiolipin (B. subtilis) + 0.00309647 GSH + 0.00309647 Pyridoxal phosphate + 0.00309647 NAD + 0.00309647 Calomide + 0.00309647 Menaquinone 8 + 0.0172802 TTP + 0.00309647 Co2+ + 0.00309647 K+ + 0.0172802 dATP + 0.00309647 Ubiquinone-8 + 40.1102 ATP + 0.00309647 fe3 + 0.00309647 ACP + 0.00309647 S-Adenosyl-L-methionine + 0.0841036 CTP + 0.010648 phosphatidylethanolamine dioctadecanoyl + 0.246697 L-Arginine + 0.00309647 Heme + 0.219088 L-Glutamate => 40 ADP + 0.0250106 Peptidoglycan polymer (n-1 subunits) + 0.00309647 Dimethylbenzimidazole + 40 H+ + 0.00309647 Cobinamide + 0.00309647 apo-ACP + Biomass + 0.484603 PPi + 39.9969 Phosphate  (cytosol_0)

9. Peptidoglycan subunit synthesis
   Peptidoglycan polymer (n-1 subunits) + Undecaprenyl-diphospho-N-acetylmuramoyl--N-acetylglucosamine-L-ala-D-glu-meso-2-6-diaminopimeloyl-D-ala-D-ala <=> Bactoprenyl diphosphate + Peptidoglycan polymer (n subunits)  (cytosol_0)
   Genes: kb|g.2283.peg.1800 or kb|g.2283.peg.1699

10. aminopeptidase, EC 3.4.13.18
   gly-asp-L + H2O <=> L-Aspartate + Glycine  (cytosol_0)
   Genes: kb|g.2283.peg.560 or kb|g.2283.peg.1808 or kb|g.2283.peg.1472 or kb|g.2283.peg.1888

11. Gly-Cys aminopeptidase, EC 3.4.11.2
   Gly-Cys + H2O <=> L-Cysteine + Glycine  (cytosol_0)
   Genes: kb|g.2283.peg.560 or kb|g.2283.peg.1808 or kb|g.2283.peg.1472 or kb|g.2283.peg.1888

12. aminopeptidase
   gly-asn-L + H2O <=> L-Asparagine + Glycine  (cytosol_0)
   Genes: kb|g.2283.peg.560 or kb|g.2283.peg.1808 or kb|g.2283.peg.1472 or kb|g.2283.peg.1888

13. Gly-Leu aminopeptidase, EC 3.4.11.2
   Gly-Leu + H2O <=> L-Leucine + Glycine  (cytosol_0)
   Genes: kb|g.2283.peg.560 or kb|g.2283.peg.1808 or kb|g.2283.peg.1472 or kb|g.2283.peg.1888

14. aminopeptidase, EC 3.4.13.18
   H2O + L-alanylglycine <=> L-Alanine + Glycine  (cytosol_0)
   Genes: kb|g.2283.peg.560 or kb|g.2283.peg.1808 or kb|g.2283.peg.1472 or kb|g.2283.peg.1888

15. aminopeptidase, EC 3.4.13.18
   H2O + Gly-Gln <=> L-Glutamine + Glycine  (cytosol_0)
   Genes: kb|g.2283.peg.560 or kb|g.2283.peg.1808 or kb|g.2283.peg.1472 or kb|g.2283.peg.1888

16. Gly-Phe aminopeptidase, EC 3.4.11.2
   Gly-Phe + H2O <=> L-Phenylalanine + Glycine  (cytosol_0)
   Genes: kb|g.2283.peg.560 or kb|g.2283.peg.1808 or kb|g.2283.peg.1472 or kb|g.2283.peg.1888

17. Gly-Try aminopeptidase, EC 3.4.11.2
   H2O + Gly-Tyr <=> L-Tyrosine + Glycine  (cytosol_0)
   Genes: kb|g.2283.peg.560 or kb|g.2283.peg.1808 or kb|g.2283.peg.1472 or kb|g.2283.peg.1888

18. aminopeptidase, EC 3.4.13.18
   Gly-Met + H2O <=> L-Methionine + Glycine  (cytosol_0)
   Genes: kb|g.2283.peg.560 or kb|g.2283.peg.1808 or kb|g.2283.peg.1472 or kb|g.2283.peg.1888

19. thiazole phosphate synthesis
   ATP + 1-deoxy-D-xylulose5-phosphate + L-Tyrosine + L-Cysteine => 4-Hydroxy-benzylalcohol + AMP + 4-Methyl-5--2-phosphoethyl-thiazole + L-Alanine + H2O + CO2 + PPi  (cytosol_0)
   Genes: unknown gene and kb|g.2283.peg.1899 and (kb|g.2283.peg.382 or kb|g.2283.peg.878 or kb|g.2283.peg.671) and unknown genes

20. aminopeptidase, EC 3.4.13.18
   H2O + ala-L-asp-L <=> L-Aspartate + L-Alanine  (cytosol_0)
   Genes: kb|g.2283.peg.560 or kb|g.2283.peg.1808 or kb|g.2283.peg.1472 or kb|g.2283.peg.1888

21. aminopeptidase, EC 3.4.13.18
   H2O + Ala-His <=> L-Histidine + L-Alanine  (cytosol_0)
   Genes: kb|g.2283.peg.560 or kb|g.2283.peg.1808 or kb|g.2283.peg.1472 or kb|g.2283.peg.1888

22. aminopeptidase, EC 3.4.13.18
   H2O + Ala-Gln <=> L-Glutamine + L-Alanine  (cytosol_0)
   Genes: kb|g.2283.peg.560 or kb|g.2283.peg.1808 or kb|g.2283.peg.1472 or kb|g.2283.peg.1888

23. Lactose galactohydrolase, EC 3.2.1.108
   H2O + LACT <=> D-Glucose + Galactose  (cytosol_0)
   Genes: kb|g.2283.peg.143

24. iron (III) dicitrate transport via ABC system
   fe3 [extracellular_0] + 2 Citrate [extracellular_0] + ATP [cytosol_0] + H2O [cytosol_0] => fe3 [cytosol_0] + H+ [cytosol_0] + 2 Citrate [cytosol_0] + Phosphate [cytosol_0] + ADP [cytosol_0]
   Genes: (kb|g.2283.peg.1000 or kb|g.2283.peg.506) or kb|g.2283.peg.1114

25. Citrate oxaloacetate-lyase ((pro-3S)-CH2COO- -->acetate), EC 4.1.3.6
   Citrate <=> Oxaloacetate + Acetate  (cytosol_0)
   Genes: kb|g.2283.peg.1172

26. citrate hydro-lyase, EC 4.2.1.3
   Citrate <=> Isocitrate  (cytosol_0)
   Genes: unknown genes and kb|g.2283.peg.1265

27. NCAIR synthetase and NCAIR mutase
   ATP + AIR + H2CO3 => 5'-Phosphoribosyl-4-carboxy-5-aminoimidazole + H+ + Phosphate + ADP  (cytosol_0)
   Genes: kb|g.2283.peg.1177 and kb|g.2283.peg.1251

28. acyl-CoA dehydrogenase (octanoyl-CoA), EC 1.3.99.3
   H+ + NADH + (2E)-Octenoyl-CoA => NAD + Octanoyl-CoA  (cytosol_0)
   Genes: kb|g.2283.peg.1872

29. isohexadecanoyl-phosphatidate cytidylyltransferase, EC 2.7.7.41
   1,2-diisohexadecanoyl-sn-glycerol 3-phosphate + CTP <=> CDP-1,2-diisohexadecanoylglycerol + PPi  (cytosol_0)
   Genes: kb|g.2283.peg.177

30. isohexadecanoyl-CDPdiacylglycerol:sn-glycerol-3-phosphate 3-phosphatidyltransferase, EC 2.7.8.5
   CDP-1,2-diisohexadecanoylglycerol + Glycerol-3-phosphate <=> Diisohexadecanoylphosphatidylglycerophosphate + CMP  (cytosol_0)
   Genes: kb|g.2283.peg.1843

31. isohexadecanoyl-CDPdiacylglycerol-serine O-phosphatidyltransferase, EC 2.7.8.8
   CDP-1,2-diisohexadecanoylglycerol + L-Serine => H+ + Diisohexadecanoylphosphatidylserine + CMP  (cytosol_0)
   Genes: kb|g.2283.peg.936

32. isohexadecanoyl-phosphatidylserine decarboxylase, EC 4.1.1.65
   2 H+ + Diisohexadecanoylphosphatidylserine <=> Diisohexadecanoylphosphatidylethanolamine + CO2  (cytosol_0)
   Genes: kb|g.2283.peg.243

33. 3-Oxooctodecanoyl-ACP:malonyl-[acyl-carrier-protein] C-acyltransferase (decarboxylating), EC 2.3.1.0
   H+ + hexadecanoyl-acp + Malonyl-acyl-carrierprotein- => ACP + CO2 + 3-Oxooctodecanoyl-ACP  (cytosol_0)
   Genes: kb|g.2283.peg.208 and kb|g.2283.peg.970

34. 2-methylpropionyl-CoA:[acyl-carrier-protein] transferase, EC 2.3.1.0
   ACP + Isobutyryl-CoA <=> CoA + isobutyryl-ACP  (cytosol_0)
   Genes: kb|g.2283.peg.463

35. 2-methylpropionyl-ACP:malonyl-[acyl-carrier-protein] C-acyltransferase (decarboxylating), EC 2.3.1.0
   H+ + Malonyl-acyl-carrierprotein- + isobutyryl-ACP => ACP + CO2 + 4-methyl-3-oxo-pentanoyl-ACP  (cytosol_0)
   Genes: kb|g.2283.peg.208 and kb|g.2283.peg.970

36. 13-methyl-tetra-decanoyl-ACP:[acyl-carrier-protein] transferase, EC 2.3.1.0
   13-methyl-tetra-decanoyl-ACP + CoA <=> ACP + fa3coa  (cytosol_0)
   Genes: kb|g.2283.peg.463

37. isopentadecanoyl-glycerol-3-phosphate O-acyltransferase, EC 2.3.1.15
   Glycerol-3-phosphate + fa3coa => 1-isopentadecanoyl-sn-glycerol 3-phosphate + CoA  (cytosol_0)
   Genes: kb|g.2283.peg.429 and kb|g.2283.peg.639

38. 14-methyl-hexa-decanoyl-ACP:[acyl-carrier-protein] transferase, EC 2.3.1.0
   14-methyl-hexa-decanoyl-ACP + CoA <=> fa12coa + ACP  (cytosol_0)
   Genes: kb|g.2283.peg.463

39. anteisoheptadecanoyl-glycerol-3-phosphate O-acyltransferase, EC 2.3.1.15
   fa12coa + Glycerol-3-phosphate => 1-anteisoheptadecanoyl-sn-glycerol 3-phosphate + CoA  (cytosol_0)
   Genes: kb|g.2283.peg.429 and kb|g.2283.peg.639

40. anteisoheptadecanoyl-1-acylglycerol-3-phosphate O-acyltransferase, EC 2.3.1.51
   1-anteisoheptadecanoyl-sn-glycerol 3-phosphate + fa12coa => 1,2-dianteisoheptadecanoyl-sn-glycerol 3-phosphate + CoA  (cytosol_0)
   Genes: unknown gene

41. anteisoheptadecanoyl-phosphatidate cytidylyltransferase, EC 2.7.7.41
   1,2-dianteisoheptadecanoyl-sn-glycerol 3-phosphate + CTP <=> CDP-1,2-dianteisoheptadecanoylglycerol + PPi  (cytosol_0)
   Genes: kb|g.2283.peg.177

42. anteisoheptadecanoyl-CDPdiacylglycerol-serine O-phosphatidyltransferase, EC 2.7.8.8
   CDP-1,2-dianteisoheptadecanoylglycerol + L-Serine => Dianteisoheptadecanoylphosphatidylserine + H+ + CMP  (cytosol_0)
   Genes: kb|g.2283.peg.936

43. anteisoheptadecanoyl-phosphatidylserine decarboxylase, EC 4.1.1.65
   Dianteisoheptadecanoylphosphatidylserine + 2 H+ <=> Dianteisoheptadecanoylphosphatidylethanolamine + CO2  (cytosol_0)
   Genes: kb|g.2283.peg.243

44. anteisoheptadecanoyl-CDPdiacylglycerol:sn-glycerol-3-phosphate 3-phosphatidyltransferase, EC 2.7.8.5
   CDP-1,2-dianteisoheptadecanoylglycerol + Glycerol-3-phosphate <=> Dianteisoheptadecanoylphosphatidylglycerophosphate + CMP  (cytosol_0)
   Genes: kb|g.2283.peg.1843

45. anteisoheptadecanoyl-Phosphatidylglycerophosphate phosphohydrolase, EC 3.1.3.27
   Dianteisoheptadecanoylphosphatidylglycerophosphate + H2O => Dianteisoheptadecanoylphosphatidylglycerol + H+ + Phosphate  (cytosol_0)
   Genes: unknown gene

46. anteisoheptadecanoyl-cardiolipin synthase
   2 Dianteisoheptadecanoylphosphatidylglycerol <=> Anteisoheptadecanoylcardiolipin (B. subtilis) + Glycerol  (cytosol_0)
   Genes: kb|g.2283.peg.1822

47. isopentadecanoyl-cardiolipin synthase
   2 Diisopentadecanoylphosphatidylglycerol <=> Isopentadecanoylcardiolipin (B. subtilis) + Glycerol  (cytosol_0)
   Genes: kb|g.2283.peg.1822

48. palmitoyl-cardiolipin synthase
   2 Phosphatidylglycerol dihexadecanoyl <=> Palmitoylcardiolipin (B. subtilis) + Glycerol  (cytosol_0)
   Genes: kb|g.2283.peg.1822

49. isoheptadecanoyl-cardiolipin synthase
   2 Diisoheptadecanoylphosphatidylglycerol <=> Isoheptadecanoylcardiolipin (B. subtilis) + Glycerol  (cytosol_0)
   Genes: kb|g.2283.peg.1822

50. Glycerophosphodiester phosphodiesterase (Glycerophosphoglycerol), EC 3.1.4.46
   H2O + Glycerophosphoglycerol <=> Glycerol-3-phosphate + Glycerol  (cytosol_0)
   Genes: kb|g.2283.peg.1209

51. isoheptadecanoyl-CDPdiacylglycerol:sn-glycerol-3-phosphate 3-phosphatidyltransferase, EC 2.7.8.5
   CDP-1,2-diisoheptadecanoylglycerol + Glycerol-3-phosphate <=> Diisoheptadecanoylphosphatidylglycerophosphate + CMP  (cytosol_0)
   Genes: kb|g.2283.peg.1843

52. isoheptadecanoyl-Phosphatidylglycerophosphate phosphohydrolase, EC 3.1.3.27
   H2O + Diisoheptadecanoylphosphatidylglycerophosphate => H+ + Phosphate + Diisoheptadecanoylphosphatidylglycerol  (cytosol_0)
   Genes: unknown gene

53. myristoyl-glycerol-3-phosphate O-acyltransferase, EC 2.3.1.15
   Myristoyl-CoA + Glycerol-3-phosphate => 1-tetradecanoyl-sn-glycerol 3-phosphate + CoA  (cytosol_0)
   Genes: kb|g.2283.peg.429 and kb|g.2283.peg.639

54. glycerol-3-phosphate acyltransferase (C16:0), EC 2.3.1.15
   Glycerol-3-phosphate + Palmitoyl-ACP => ACP + 1-hexadecanoyl-sn-glycerol 3-phosphate  (cytosol_0)
   Genes: kb|g.2283.peg.429 and kb|g.2283.peg.639

55. stearyl-ACP:[acyl-carrier-protein] transferase, EC 2.3.1.3
   Octodecanoyl-ACP + CoA <=> ACP + strcoa  (cytosol_0)
   Genes: kb|g.2283.peg.463

56. stearoyl-1-acylglycerol-3-phosphate O-acyltransferase, EC 2.3.1.51
   1-octadecanoyl-sn-glycerol 3-phosphate + strcoa => 1,2-dioctadecanoyl-sn-glycerol 3-phosphate + CoA  (cytosol_0)
   Genes: unknown gene

57. CDP-diacylglycerol synthetase (n-C18:0), EC 2.7.7.41
   1,2-dioctadecanoyl-sn-glycerol 3-phosphate + CTP <=> CDP-1,2-dioctadecanoylglycerol + PPi  (cytosol_0)
   Genes: kb|g.2283.peg.177

58. Phosphatidylserine syntase (n-C18:0), EC 2.7.8.8
   CDP-1,2-dioctadecanoylglycerol + L-Serine => H+ + phosphatidylserine dioctadecanoyl + CMP  (cytosol_0)
   Genes: kb|g.2283.peg.936

59. Phosphatidylserine decarboxylase (n-C18:0), EC 4.1.1.65
   2 H+ + phosphatidylserine dioctadecanoyl <=> phosphatidylethanolamine dioctadecanoyl + CO2  (cytosol_0)
   Genes: kb|g.2283.peg.243

60. Phosphatidylglycerol synthase (n-C18:0), EC 2.7.8.5
   CDP-1,2-dioctadecanoylglycerol + Glycerol-3-phosphate <=> Phosphatidylglycerophosphate dioctadecanoyl + CMP  (cytosol_0)
   Genes: kb|g.2283.peg.1843

61. 3-methylbutanoyl-CoA:[acyl-carrier-protein] transferase, EC 2.3.1.0
   ACP + Isovaleryl-CoA <=> isovaleryl-ACP + CoA  (cytosol_0)
   Genes: kb|g.2283.peg.463

62. 3-methylbutanoyl-ACP:malonyl-[acyl-carrier-protein] C-acyltransferase (decarboxylating), EC 2.3.1.0
   H+ + isovaleryl-ACP + Malonyl-acyl-carrierprotein- => 5-methyl-3-oxo-hexanoyl-ACP + ACP + CO2  (cytosol_0)
   Genes: kb|g.2283.peg.208 and kb|g.2283.peg.970

63. 14-methyl-pentadecanoyl-ACP:[acyl-carrier-protein] transferase, EC 2.3.1.0
   14-methyl-pentadecanoyl-ACP + CoA <=> ACP + fa6coa  (cytosol_0)
   Genes: kb|g.2283.peg.463

64. isohexadecanoyl-glycerol-3-phosphate O-acyltransferase, EC 2.3.1.15
   Glycerol-3-phosphate + fa6coa => 1-isohexadecanoyl-sn-glycerol 3-phosphate + CoA  (cytosol_0)
   Genes: kb|g.2283.peg.429 and kb|g.2283.peg.639

65. 12-methyl-tridecanoyl-ACP:[acyl-carrier-protein] transferase, EC 2.3.1.0
   12-methyl-tridecanoyl-ACP + CoA <=> ACP + fa1coa  (cytosol_0)
   Genes: kb|g.2283.peg.463

66. isotetradecanoyl-glycerol-3-phosphate O-acyltransferase, EC 2.3.1.15
   Glycerol-3-phosphate + fa1coa => 1-isotetradecanoyl-sn-glycerol 3-phosphate + CoA  (cytosol_0)
   Genes: kb|g.2283.peg.429 and kb|g.2283.peg.639

67. 12-methyl-tetra-decanoyl-ACP:[acyl-carrier-protein] transferase, EC 2.3.1.0
   12-methyl-tetra-decanoyl-ACP + CoA <=> ACP + fa4coa  (cytosol_0)
   Genes: kb|g.2283.peg.463

68. anteisopentadecanoyl-glycerol-3-phosphate O-acyltransferase, EC 2.3.1.15
   Glycerol-3-phosphate + fa4coa => CoA + 1-anteisopentadecanoyl-sn-glycerol 3-phosphate  (cytosol_0)
   Genes: kb|g.2283.peg.429 and kb|g.2283.peg.639

69. 2-methylbutanoyl-CoA:[acyl-carrier-protein] transferase, EC 2.3.1.0
   ACP + 2-Methylbutyryl-CoA <=> 2-methylbutyryl-ACP + CoA  (cytosol_0)
   Genes: kb|g.2283.peg.463

70. 4-methyl-3-oxo-hexanoyl-ACP:malonyl-[acyl-carrier-protein] C-acyltransferase (decarboxylating), EC 2.3.1.0
   H+ + 2-methylbutyryl-ACP + Malonyl-acyl-carrierprotein- => 4-methyl-3-oxo-hexanoyl-ACP + ACP + CO2  (cytosol_0)
   Genes: kb|g.2283.peg.208 and kb|g.2283.peg.970

71. tetradecanoyl-ACP:[acyl-carrier-protein] transferase, EC 2.3.1.1
   CoA + Myristoyl-ACP <=> ACP + Myristoyl-CoA  (cytosol_0)
   Genes: kb|g.2283.peg.463

72. 15-methyl-hexa-decanoyl-ACP:[acyl-carrier-protein] transferase, EC 2.3.1.0
   15-methyl-hexa-decanoyl-ACP + CoA <=> ACP + fa11coa  (cytosol_0)
   Genes: kb|g.2283.peg.463

73. isoheptadecanoyl-glycerol-3-phosphate O-acyltransferase, EC 2.3.1.15
   Glycerol-3-phosphate + fa11coa => 1-isoheptadecanoyl-sn-glycerol 3-phosphate + CoA  (cytosol_0)
   Genes: kb|g.2283.peg.429 and kb|g.2283.peg.639

74. isoheptadecanoyl-1-acylglycerol-3-phosphate O-acyltransferase, EC 2.3.1.51
   fa11coa + 1-isoheptadecanoyl-sn-glycerol 3-phosphate => 1,2-diisoheptadecanoyl-sn-glycerol 3-phosphate + CoA  (cytosol_0)
   Genes: unknown gene

75. isoheptadecanoyl-phosphatidate cytidylyltransferase, EC 2.7.7.41
   1,2-diisoheptadecanoyl-sn-glycerol 3-phosphate + CTP <=> CDP-1,2-diisoheptadecanoylglycerol + PPi  (cytosol_0)
   Genes: kb|g.2283.peg.177

76. isoheptadecanoyl-CDPdiacylglycerol-serine O-phosphatidyltransferase, EC 2.7.8.8
   CDP-1,2-diisoheptadecanoylglycerol + L-Serine => H+ + Diisoheptadecanoylphosphatidylserine + CMP  (cytosol_0)
   Genes: kb|g.2283.peg.936

77. isoheptadecanoyl-phosphatidylserine decarboxylase, EC 4.1.1.65
   2 H+ + Diisoheptadecanoylphosphatidylserine <=> Diisoheptadecanoylphosphatidylethanolamine + CO2  (cytosol_0)
   Genes: kb|g.2283.peg.243

78. 4-methyl-3-oxo-hexanoyl-ACP:NADP+ oxidoreductase, EC 1.1.1.0
   4-methyl-3-oxo-hexanoyl-ACP + H+ + NADPH <=> NADP + 4-methyl-3-hydroxy-hexanoyl-ACP  (cytosol_0)
   Genes: kb|g.2283.peg.338

79. 4-methyl-3-hydroxy-hexanoyl-ACP hydro-lyase, EC 4.2.1.0
   4-methyl-3-hydroxy-hexanoyl-ACP <=> H2O + 4-methyl-trans-hex-2-enoyl-ACP  (cytosol_0)
   Genes: kb|g.2283.peg.20

80. 4-methyl-trans-hex-2-enoyl-ACP:NAD+ oxidoreductase (A-specific), EC 1.3.1.0
   H+ + 4-methyl-trans-hex-2-enoyl-ACP + NADH => NAD + 4-methyl-hexanoyl-ACP  (cytosol_0)
   Genes: kb|g.2283.peg.252

81. 4-methyl-hexanoyl-ACP:malonyl-[acyl-carrier-protein] C-acyltransferase (decarboxylating), EC 2.3.1.0
   H+ + Malonyl-acyl-carrierprotein- + 4-methyl-hexanoyl-ACP => ACP + CO2 + 6-methyl-3-oxo-octanoyl-ACP  (cytosol_0)
   Genes: kb|g.2283.peg.208 and kb|g.2283.peg.970

82. 6-methyl-3-oxo-octanoyl-ACP:NADP+ oxidoreductase, EC 1.1.1.0
   H+ + 6-methyl-3-oxo-octanoyl-ACP + NADPH <=> 6-methyl-3-hydroxy-octanoyl-ACP + NADP  (cytosol_0)
   Genes: kb|g.2283.peg.338

83. 6-methyl-3-hydroxy-octanoyl-ACP hydro-lyase, EC 4.2.1.0
   6-methyl-3-hydroxy-octanoyl-ACP <=> H2O + 6-methyl-trans-oct-2-enoyl-ACP  (cytosol_0)
   Genes: kb|g.2283.peg.20

84. 6-methyl-trans-oct-2-enoyl-ACP:NAD+ oxidoreductase (A-specific), EC 1.3.1.0
   H+ + NADH + 6-methyl-trans-oct-2-enoyl-ACP => 6-methyl-octanoyl-ACP + NAD  (cytosol_0)
   Genes: kb|g.2283.peg.252

85. 6-methyl-octanoyl-ACP:malonyl-[acyl-carrier-protein] C-acyltransferase (decarboxylating), EC 2.3.1.0
   H+ + 6-methyl-octanoyl-ACP + Malonyl-acyl-carrierprotein- => ACP + CO2 + 8-methyl-3-oxo-decanoyl-ACP  (cytosol_0)
   Genes: kb|g.2283.peg.208 and kb|g.2283.peg.970

86. 8-methyl-3-oxo-decanoyl-ACP:NADP+ oxidoreductase, EC 1.1.1.0
   H+ + 8-methyl-3-oxo-decanoyl-ACP + NADPH <=> NADP + 8-methyl-3-hydroxy-decanoyl-ACP  (cytosol_0)
   Genes: kb|g.2283.peg.338

87. 8-methyl-3-hydroxy-decanoyl-ACP hydro-lyase, EC 4.2.1.0
   8-methyl-3-hydroxy-decanoyl-ACP <=> 8-methyl-trans-dec-2-enoyl-ACP + H2O  (cytosol_0)
   Genes: kb|g.2283.peg.20

88. 8-methyl-trans-dec-2-enoyl-ACP:NAD+ oxidoreductase (A-specific), EC 1.3.1.0
   8-methyl-trans-dec-2-enoyl-ACP + H+ + NADH => 8-methyl-decanoyl-ACP + NAD  (cytosol_0)
   Genes: kb|g.2283.peg.252

89. 8-methyl-decanoyl-ACP:malonyl-[acyl-carrier-protein] C-acyltransferase (decarboxylating), EC 2.3.1.0
   8-methyl-decanoyl-ACP + H+ + Malonyl-acyl-carrierprotein- => ACP + CO2 + 10-methyl-3-oxo-dodecanoyl-ACP  (cytosol_0)
   Genes: kb|g.2283.peg.208 and kb|g.2283.peg.970

90. 10-methyl-3-oxo-dodecanoyl-ACP:NADP+ oxidoreductase, EC 1.1.1.0
   H+ + 10-methyl-3-oxo-dodecanoyl-ACP + NADPH <=> 10-methyl-3-hydroxy-dodecanoyl-ACP + NADP  (cytosol_0)
   Genes: kb|g.2283.peg.338

91. 10-methyl-3-hydroxy-dodecanoyl-ACP hydro-lyase, EC 4.2.1.0
   10-methyl-3-hydroxy-dodecanoyl-ACP <=> H2O + 10-methyl-trans-dodec-2-enoyl-ACP  (cytosol_0)
   Genes: kb|g.2283.peg.20

92. 10-methyl-trans-dodec-2-enoyl-ACP:NAD+ oxidoreductase (A-specific), EC 1.3.1.0
   H+ + NADH + 10-methyl-trans-dodec-2-enoyl-ACP => 10-methyl-dodecanoyl-ACP + NAD  (cytosol_0)
   Genes: kb|g.2283.peg.252

93. 10-methyl-dodecanoyl-ACP:malonyl-[acyl-carrier-protein] C-acyltransferase (decarboxylating), EC 2.3.1.0
   10-methyl-dodecanoyl-ACP + H+ + Malonyl-acyl-carrierprotein- => ACP + CO2 + 12-methyl-3-oxo-tetra-decanoyl-ACP  (cytosol_0)
   Genes: kb|g.2283.peg.208 and kb|g.2283.peg.970

94. 12-methyl-3-oxo-tetra-decanoyl-ACP:NADP+ oxidoreductase, EC 1.1.1.0
   H+ + 12-methyl-3-oxo-tetra-decanoyl-ACP + NADPH <=> 12-methyl-3-hydroxy-tetra-decanoyl-ACP + NADP  (cytosol_0)
   Genes: kb|g.2283.peg.338

95. 12-methyl-3-hydroxy-tetra-decanoyl-ACP hydro-lyase, EC 4.2.1.0
   12-methyl-3-hydroxy-tetra-decanoyl-ACP <=> H2O + 12-methyl-trans-tetra-dec-2-enoyl-ACP  (cytosol_0)
   Genes: kb|g.2283.peg.20

96. 12-methyl-trans-tetra-dec-2-enoyl-ACP:NAD+ oxidoreductase (A-specific), EC 1.3.1.0
   H+ + NADH + 12-methyl-trans-tetra-dec-2-enoyl-ACP => 12-methyl-tetra-decanoyl-ACP + NAD  (cytosol_0)
   Genes: kb|g.2283.peg.252

97. 12-methyl-tetra-decanoyl-ACP:malonyl-[acyl-carrier-protein] C-acyltransferase (decarboxylating), EC 2.3.1.0
   12-methyl-tetra-decanoyl-ACP + H+ + Malonyl-acyl-carrierprotein- => ACP + CO2 + 14-methyl-3-oxo-hexa-decanoyl-ACP  (cytosol_0)
   Genes: kb|g.2283.peg.208 and kb|g.2283.peg.970

98. 14-methyl-3-oxo-hexa-decanoyl-ACP:NADP+ oxidoreductase, EC 1.1.1.0
   H+ + 14-methyl-3-oxo-hexa-decanoyl-ACP + NADPH <=> 14-methyl-3-hydroxy-hexa-decanoyl-ACP + NADP  (cytosol_0)
   Genes: kb|g.2283.peg.338

99. 14-methyl-3-hydroxy-hexa-decanoyl-ACP hydro-lyase, EC 4.2.1.0
   14-methyl-3-hydroxy-hexa-decanoyl-ACP <=> 14-methyl-trans-hexa-dec-2-enoyl-ACP + H2O  (cytosol_0)
   Genes: kb|g.2283.peg.20

100. 14-methyl-trans-hexa-dec-2-enoyl-ACP:NAD+ oxidoreductase (A-specific), EC 1.3.1.0
   14-methyl-trans-hexa-dec-2-enoyl-ACP + H+ + NADH => 14-methyl-hexa-decanoyl-ACP + NAD  (cytosol_0)
   Genes: kb|g.2283.peg.252

101. 5-methyl-3-oxo-hexanoyl-ACP:NADP+ oxidoreductase, EC 1.1.1.0
   5-methyl-3-oxo-hexanoyl-ACP + H+ + NADPH <=> NADP + 5-methyl-3-hydroxy-hexanoyl-ACP  (cytosol_0)
   Genes: kb|g.2283.peg.338

102. 5-methyl-3-hydroxy-hexanoyl-ACP hydro-lyase, EC 4.2.1.0
   5-methyl-3-hydroxy-hexanoyl-ACP <=> H2O + 5-methyl-trans-hex-2-enoyl-ACP  (cytosol_0)
   Genes: kb|g.2283.peg.20

103. 5-methyl-trans-hex-2-enoyl-ACP:NAD+ oxidoreductase (A-specific), EC 1.3.1.0
   H+ + NADH + 5-methyl-trans-hex-2-enoyl-ACP => 5-methyl-hexanoyl-ACP + NAD  (cytosol_0)
   Genes: kb|g.2283.peg.252

104. 5-methyl-hexanoyl-ACP:malonyl-[acyl-carrier-protein] C-acyltransferase (decarboxylating), EC 2.3.1.0
   H+ + 5-methyl-hexanoyl-ACP + Malonyl-acyl-carrierprotein- => ACP + CO2 + 7-methyl-3-oxo-octanoyl-ACP  (cytosol_0)
   Genes: kb|g.2283.peg.208 and kb|g.2283.peg.970

105. 7-methyl-3-oxo-octanoyl-ACP:NADP+ oxidoreductase, EC 1.1.1.0
   H+ + 7-methyl-3-oxo-octanoyl-ACP + NADPH <=> NADP + 7-methyl-3-hydroxy-octanoyl-ACP  (cytosol_0)
   Genes: kb|g.2283.peg.338

106. 7-methyl-3-hydroxy-octanoyl-ACP hydro-lyase, EC 4.2.1.0
   7-methyl-3-hydroxy-octanoyl-ACP <=> 7-methyl-trans-oct-2-enoyl-ACP + H2O  (cytosol_0)
   Genes: kb|g.2283.peg.20

107. 7-methyl-trans-oct-2-enoyl-ACP:NAD+ oxidoreductase (A-specific), EC 1.3.1.0
   7-methyl-trans-oct-2-enoyl-ACP + H+ + NADH => NAD + 7-methyl-octanoyl-ACP  (cytosol_0)
   Genes: kb|g.2283.peg.252

108. 7-methyl-octanoyl-ACP:malonyl-[acyl-carrier-protein] C-acyltransferase (decarboxylating), EC 2.3.1.0
   H+ + Malonyl-acyl-carrierprotein- + 7-methyl-octanoyl-ACP => 9-methyl-3-oxo-decanoyl-ACP + ACP + CO2  (cytosol_0)
   Genes: kb|g.2283.peg.208 and kb|g.2283.peg.970

109. 9-methyl-3-oxo-decanoyl-ACP:NADP+ oxidoreductase, EC 1.1.1.0
   9-methyl-3-oxo-decanoyl-ACP + H+ + NADPH <=> NADP + 9-methyl-3-hydroxy-decanoyl-ACP  (cytosol_0)
   Genes: kb|g.2283.peg.338

110. 9-methyl-3-hydroxy-decanoyl-ACP hydro-lyase, EC 4.2.1.0
   9-methyl-3-hydroxy-decanoyl-ACP <=> H2O + 9-methyl-trans-dec-2-enoyl-ACP  (cytosol_0)
   Genes: kb|g.2283.peg.20

111. 9-methyl-trans-dec-2-enoyl-ACP:NAD+ oxidoreductase (A-specific), EC 1.3.1.0
   H+ + NADH + 9-methyl-trans-dec-2-enoyl-ACP => 9-methyl-decanoyl-ACP + NAD  (cytosol_0)
   Genes: kb|g.2283.peg.252

112. 9-methyl-decanoyl-ACP:malonyl-[acyl-carrier-protein] C-acyltransferase (decarboxylating), EC 2.3.1.0
   9-methyl-decanoyl-ACP + H+ + Malonyl-acyl-carrierprotein- => ACP + CO2 + 11-methyl-3-oxo-dodecanoyl-ACP  (cytosol_0)
   Genes: kb|g.2283.peg.208 and kb|g.2283.peg.970

113. 11-methyl-3-oxo-dodecanoyl-ACP:NADP+ oxidoreductase, EC 1.1.1.0
   H+ + 11-methyl-3-oxo-dodecanoyl-ACP + NADPH <=> 11-methyl-3-hydroxy-dodecanoyl-ACP + NADP  (cytosol_0)
   Genes: kb|g.2283.peg.338

114. 11-methyl-3-hydroxy-dodecanoyl-ACP hydro-lyase, EC 4.2.1.0
   11-methyl-3-hydroxy-dodecanoyl-ACP <=> H2O + 11-methyl-trans-dodec-2-enoyl-ACP  (cytosol_0)
   Genes: kb|g.2283.peg.20

115. 11-methyl-trans-dodec-2-enoyl-ACP:NAD+ oxidoreductase (A-specific), EC 1.3.1.0
   H+ + NADH + 11-methyl-trans-dodec-2-enoyl-ACP => NAD + 11-methyl-dodecanoyl-ACP  (cytosol_0)
   Genes: kb|g.2283.peg.252

116. 11-methyl-dodecanoyl-ACP:malonyl-[acyl-carrier-protein] C-acyltransferase (decarboxylating), EC 2.3.1.0
   H+ + Malonyl-acyl-carrierprotein- + 11-methyl-dodecanoyl-ACP => 13-methyl-3-oxo-tetra-decanoyl-ACP + ACP + CO2  (cytosol_0)
   Genes: kb|g.2283.peg.208 and kb|g.2283.peg.970

117. 13-methyl-3-oxo-tetra-decanoyl-ACP:NADP+ oxidoreductase, EC 1.1.1.0
   13-methyl-3-oxo-tetra-decanoyl-ACP + H+ + NADPH <=> NADP + 13-methyl-3-hydroxy-tetra-decanoyl-ACP  (cytosol_0)
   Genes: kb|g.2283.peg.338

118. 13-methyl-3-hydroxy-tetra-decanoyl-ACP hydro-lyase, EC 4.2.1.0
   13-methyl-3-hydroxy-tetra-decanoyl-ACP <=> H2O + 13-methyl-trans-tetra-dec-2-enoyl-ACP  (cytosol_0)
   Genes: kb|g.2283.peg.20

119. 13-methyl-trans-tetra-dec-2-enoyl-ACP:NAD+ oxidoreductase (A-specific), EC 1.3.1.0
   H+ + NADH + 13-methyl-trans-tetra-dec-2-enoyl-ACP => 13-methyl-tetra-decanoyl-ACP + NAD  (cytosol_0)
   Genes: kb|g.2283.peg.252

120. 13-methyl-tetra-decanoyl-ACP:malonyl-[acyl-carrier-protein] C-acyltransferase (decarboxylating), EC 2.3.1.0
   13-methyl-tetra-decanoyl-ACP + H+ + Malonyl-acyl-carrierprotein- => 15-methyl-3-oxo-hexa-decanoyl-ACP + ACP + CO2  (cytosol_0)
   Genes: kb|g.2283.peg.208 and kb|g.2283.peg.970

121. 15-methyl-3-oxo-hexa-decanoyl-ACP:NADP+ oxidoreductase, EC 1.1.1.0
   15-methyl-3-oxo-hexa-decanoyl-ACP + H+ + NADPH <=> NADP + 15-methyl-3-hydroxy-hexa-decanoyl-ACP  (cytosol_0)
   Genes: kb|g.2283.peg.338

122. 15-methyl-3-hydroxy-hexa-decanoyl-ACP hydro-lyase, EC 4.2.1.0
   15-methyl-3-hydroxy-hexa-decanoyl-ACP <=> H2O + 15-methyl-trans-hexa-dec-2-enoyl-ACP  (cytosol_0)
   Genes: kb|g.2283.peg.20

123. 15-methyl-trans-hexa-dec-2-enoyl-ACP:NAD+ oxidoreductase (A-specific), EC 1.3.1.0
   H+ + NADH + 15-methyl-trans-hexa-dec-2-enoyl-ACP => NAD + 15-methyl-hexa-decanoyl-ACP  (cytosol_0)
   Genes: kb|g.2283.peg.252

124. Phosphatidylglycerol synthase (n-C16:0), EC 2.7.8.5
   Glycerol-3-phosphate + CDP-1,2-dihexadecanoylglycerol <=> Phosphatidylglycerophosphate dihexadecanoyl + CMP  (cytosol_0)
   Genes: kb|g.2283.peg.1843

125. glycerol-3-phosphate acyltransferase (C18:0), EC 2.3.1.15
   Octadecanoyl-ACP + Glycerol-3-phosphate => 1-octadecanoyl-sn-glycerol 3-phosphate + ACP  (cytosol_0)
   Genes: kb|g.2283.peg.429 and kb|g.2283.peg.639

126. anteisopentadecanoyl-CDPdiacylglycerol:sn-glycerol-3-phosphate 3-phosphatidyltransferase, EC 2.7.8.5
   Glycerol-3-phosphate + CDP-1,2-dianteisopentadecanoylglycerol <=> Dianteisopentadecanoylphosphatidylglycerophosphate + CMP  (cytosol_0)
   Genes: kb|g.2283.peg.1843

127. Phosphatidylglycerol synthase (n-C18:1), EC 2.7.8.5
   CDP-1,2-dioctadec-11-enoylglycerol + Glycerol-3-phosphate <=> Phosphatidylglycerophosphate dioctadec-11-enoyl + CMP  (cytosol_0)
   Genes: kb|g.2283.peg.1843

128. Phosphatidylglycerol synthase (n-C14:1), EC 2.7.8.5
   Glycerol-3-phosphate + CDP-1,2-ditetradec-7-enoylglycerol <=> Phosphatidylglycerophosphate ditetradec-7-enoyl + CMP  (cytosol_0)
   Genes: kb|g.2283.peg.1843